Lysine biosynthesis in an organism or community that the file does not name
Subsystem of iAN1128_hydrogen (SBGlab/PROMICON), a genome-scale metabolic model of an organism or community that the file does not name. It holds 10 reactions and 8 genes.
The model file names no subsystems; reactions are grouped by the subsystem or pathway that their identifiers have in BiGG, VMH, KEGG or MetaCyc, so a group may be only a fragment of its pathway.

1. 2,3,4,5-TetrahydrodipicolinateNADP+ oxidoreductase
   NADPH + L-2,3-Dihydrodipicolinate + H -> NADP + 2,3,4,5-Tetrahydrodipicolinate  (cytosol)
   Genes: RPA0339

2. Succinyl-CoA2,3,4,5-tetrahydropyridine-2,6-dicarboxylate
   Succinyl-CoA + 2,3,4,5-Tetrahydrodipicolinate + H2O <-> CoA + N-Succinyl-2-L-amino-6-oxoheptanedioate  (cytosol)
   Genes: RPA0626

3. N-Succinyl-L-2,6-diaminoheptanedioate2-ocoglytarate
   N-Succinyl-LL-2,6-diaminoheptanedioate + 2-Oxoglutarate <-> N-Succinyl-2-L-amino-6-oxoheptanedioate + L-Glutamate  (cytosol)
   Genes: RPA4773

4. 2,3,4,5-Tetrahydrodipicolinate NAD+ oxidoreductase
   NADH + L-2,3-Dihydrodipicolinate + H -> NAD + 2,3,4,5-Tetrahydrodipicolinate  (cytosol)
   Genes: RPA0339

5. N-Succinyl-LL-2,6-diaminoheptanedioate amidohydrolase
   N-Succinyl-LL-2,6-diaminoheptanedioate + H2O <-> LL-2,6-Diaminoheptanedioate + Succinate  (cytosol)
   Genes: RPA0624

6. LL-2,6-Diaminoheptanedioate 2-epimerase
   LL-2,6-Diaminoheptanedioate <-> meso-2,6-Diaminoheptanedioate  (cytosol)
   Genes: RPA0250

7. meso-2,6-Diaminoheptanedioate carboxy-lyase
   meso-2,6-Diaminoheptanedioate + H -> CO2 + L-Lysine  (cytosol)
   Genes: RPA4741

8. UDP-N-acetylmuramoyl-L-alanyl-D-glutamatemeso-2,6-
   ATP + meso-2,6-Diaminoheptanedioate + UDP-N-acetylmuramoyl-L-alanyl-D-glutamate -> ADP + UDP-N-acetylmuramoyl-L-alanyl-D-gamma-glutamyl-meso-2,6- + H + Orthophosphate  (cytosol)
   Genes: RPA3535

9. UDP-N-acetylmuramoyl-L-alanyl-D-glutamyl-meso-2,6-
   ATP + UDP-N-acetylmuramoyl-L-alanyl-D-gamma-glutamyl-meso-2,6- + D-Alanyl-D-alanine + 3 H -> ADP + UDP-N-acetylmuramoyl-L-alanyl-D-glutamyl-6-carboxy-L-lysyl-D-alanyl-D-alanine + Orthophosphate  (cytosol)
   Genes: RPA3534

10. rxn03012
   L-2-Amino-6-oxopimelate -> 2,3,4,5-Tetrahydrodipicolinate + H2O  (cytosol)